Sulfur metabolism in Homo sapiens
Subsystem of blankName (saracardoso/Metabolic_Models), a genome-scale metabolic model of Homo sapiens. It holds 8 reactions and 7 genes.

1. MAR03861, EC 2.6.1.1
   3-sulfinoalanine + AKG + H+ -> 3-sulfinylpyruvic acid + glutamate  (cytosol)
   Genes: GOT1

2. MAR03851
   3-sulfinylpyruvic acid + H2O -> H+ + pyruvate + sulfite  (cytosol)

3. MAR03866
   3-sulfinylpyruvic acid + H2O -> H+ + pyruvate + sulfite  (mitochondria)

4. MAR03915, EC 2.1.1.8
   SAM + THF -> 5-methyl-THF + SAH  (cytosol)
   Genes: HNMT Closed in the default model.

5. MAR04084, EC 3.1.3.7
   H2O + PAP -> AMP + Pi  (cytosol)
   Genes: BPNT2 or BPNT1
   Evidence: PMID 10224133

6. MAR04187, EC 3.1.3.7
   H2O + PAPS -> adenylyl sulfate + Pi  (cytosol)
   Genes: BPNT2 or BPNT1
   Evidence: PMID 10224133 Closed in the default model.

7. MAR04701, EC 1.5.8.4
   dimethylglycine + H+ + SAH -> SAM + sarcosine  (cytosol)
   Genes: SARDH or DMGDH

8. MAR04840, EC 1.1.1.50
   H2O + H2S2O3 -> 2 H+ + H2S + sulfate  (cytosol)
   Genes: AKR1C4 Closed in the default model.